A KEGG organism pathway
Organism: Tolypothrix sp. PCC 7712 (Prokaryotes > Bacteria > Cyanobacteriota > Tolypothrix)
Derived from the reference map by orthology, which does not show that the pathway is active here.

[Genes]
  HGR01_06020: HlyD family efflux transporter periplasmic adaptor subunit [K11003]
  HGR01_19515: HlyD family efflux transporter periplasmic adaptor subunit [K11003]
  HGR01_23550: HlyD family efflux transporter periplasmic adaptor subunit [K11003]
  HGR01_27595: HlyD family efflux transporter periplasmic adaptor subunit [K11003]
  HGR01_06025: peptidase domain-containing ABC transporter [K11004]
  HGR01_19510: peptidase domain-containing ABC transporter [K11004]
  HGR01_23565: peptidase domain-containing ABC transporter [K11004]
  HGR01_27600: peptidase domain-containing ABC transporter [K11004]
  secD (HGR01_31790): (GenBank) protein translocase subunit SecD [K03072]
  secF (HGR01_31785): (GenBank) protein translocase subunit SecF [K03074]
  secE (HGR01_31175): (GenBank) preprotein translocase subunit SecE [K03073]
  secG (HGR01_14335): (GenBank) preprotein translocase subunit SecG [K03075]
  secY (HGR01_14240): (GenBank) preprotein translocase subunit SecY [K03076]
  yidC (HGR01_03230): (GenBank) membrane protein insertase YidC [K03217]
  secA (HGR01_18200): (GenBank) preprotein translocase subunit SecA [K03070; EC 7.4.2.8]
  ftsY (HGR01_15190): (GenBank) signal recognition particle-docking protein FtsY [K03110]
  ffh (HGR01_25470): (GenBank) signal recognition particle protein [K03106; EC 3.6.5.4]
  HGR01_15245: TatA/E family twin arginine-targeting protein translocase [K03116]
  tatA (HGR01_31030): (GenBank) twin-arginine translocase TatA/TatE family subunit [K03116]
  tatC (HGR01_30390): (GenBank) twin-arginine translocase subunit TatC [K03118]

This pathway is Bacterial secretion system - Tolypothrix sp. PCC 7712.
KEGG pathway toz03070
Class: Environmental Information Processing > Membrane transport
